Model Exported from COBRA Toolbox (emilpaulitz/PCM): MetaCyc:TCA cycle II (plants and fungi)
Organism: Arabidopsis thaliana
5 reactions and 6 genes.

1. (S)-malate:NAD+ oxidoreductase, EC 1.1.1.37
   NAD+ + Malate <-> NADH + Oxaloacetate + H+, proton  (chloroplast)
   Genes: MDH [At3g47520]

2. acetyl-CoA:oxaloacetate C-acetyltransferase (thioester-hydrolysing), EC 2.3.3.1, 2.3.3.3, 2.3.3.5, 2.3.3.16
   H2O, water + [FA0705] CoA 2:0 [Acetyl coenzyme A] + Oxaloacetate -> CoA + H+, proton + Citrate  (chloroplast)
   Genes: ATCS [At2g44350] or CSY5 [At3g60100]

3. citrate hydro-lyase (cis-aconitate-forming), EC 4.2.1.3
   Citrate <-> H2O, water + cis-Aconitate  (chloroplast)
   Genes: ACO3 [At2g05710] or ACO2 [At4g26970] or ACO1 [At4g35830]

4. (S)-malate hydro-lyase (fumarate-forming), EC 4.2.1.2
   Malate <-> H2O, water + Fumarate  (chloroplast)
   Note: Imported from aragem model, gpr from Uniprot

5. 2-oxoglutarate:NAD+ 2-oxidoreductase (CoA-succinylating);, EC 1.2.1.105
   NAD+ + CoA + alpha-Ketoglutarate, 2-Oxoglutarate -> NADH + CO2, carbon dioxide + Succinyl-CoA  (chloroplast)
   Note: Evidence and GPR from Uniprot or BRENDA